SRR9206030.asm1 (Gibbons-Lab/2021_microbiome_course_data): Polyprenyl Metabolism
Organism: an organism or community that the file does not name
8 reactions and 4 genes.
The model file names no subsystems; reactions are grouped by the subsystem or pathway that their identifiers have in BiGG, VMH, KEGG or MetaCyc, so a group may be only a fragment of its pathway.

- 2-C-methyl-D-erythritol 2,4-cyclodiphosphate + 2 Reduced ferredoxin → 2 Oxidized ferredoxin + H2O + Hmbpp c in the cytosol. HMEDS, encoded by k141_65_102.
- 2 H+ + Hmbpp c + NADH → H2O + Isopentenyl diphosphate + NAD+ in the cytosol. HMEDR, encoded by k141_26_120.
- Farnesyl diphosphate + 7 Isopentenyl diphosphate → (E,E,E,E,E,E,E,Z,Z) Decaprenyl diphosphate + 7 Diphosphate in the cytosol. DCPDPS, no gene assigned. MetaNetX MNXR97190.
- (E,E,E,E,E,E,E,Z,Z) Decaprenyl diphosphate + Isopentenyl diphosphate + H+ → Diphosphate + Undecaprenyl diphosphate in the cytosol. UDPDPS2, encoded by k141_73_86. MetaNetX MNXR105053.
- Farnesyl diphosphate + 7 Isopentenyl diphosphate → All trans Decaprenyl diphosphate + 7 Diphosphate in the cytosol. Decaprenyl synthase (EC 2.5.1.91), encoded by k141_73_86 or k141_81_9. Rhea 27802, 27803; KEGG R09249; MetaNetX MNXR97778.
- All trans Decaprenyl diphosphate + Isopentenyl diphosphate + H+ → Diphosphate + Undecaprenyl diphosphate in the cytosol. Undecaprenyl-diphosphate synthase, encoded by k141_73_86. MetaNetX MNXR105052.
- Geranylgeranyl diphosphate + 7 Isopentenyl diphosphate + H+ → 7 Diphosphate + Undecaprenyl diphosphate in the cytosol. IPDPUDCT, encoded by k141_73_86.
- 2-C-methyl-D-erythritol 2,4-cyclodiphosphate + H+ → 1-hydroxy-2-methyl-2-(E)-butenyl 4-diphosphate + H2O in the cytosol. 2C-methyl-D-erythritol 2,4 cyclodiphosphate dehydratase, encoded by k141_65_102. MetaNetX MNXR101447.